De Novo Triacylglycerol Biosynthesis TG(18:1(9Z)/24:0/20:3(5Z,8Z,11Z)) (SMP0171347)

Organism: Rattus norvegicus
Category: Metabolite Pathway / Metabolic
Propagated by homology from SMP0022231

Summary
A triglyceride (TG, triacylglycerol, TAG, or triacylglyceride) is an ester derived from glycerol and three fatty acids. Triglycerides are the main constituents of body fat in humans and other animals, as well as vegetable fat. They are also present in the blood to enable the bidirectional transference of adipose fat and blood glucose from the liver, and are a major component of human skin oils. (Wikipedia) De novo biosynthesis of triglycerides is also known as the phosphatidic acid pathway, and it is mainly associated with the liver and adipose tissue. All membrane-localized enzymes are coloured dark green in the image. First, dihydroxyacetone phosphate (or glycerone phosphate) from glycolysis is used by the cytosolic enzyme glycerol-3-phosphate dehydrogenase [NAD(+)] to synthesize sn-glycerol 3-phosphate. Second, the mitochondrial outer membrane enzyme glycerol-3-phosphate acyltransferase esterifies an acyl-group to the sn-1 position of sn-glycerol 3-phosphate to form 1-acyl-sn-glycerol 3-phosphate (lysophosphatidic acid or LPA). The next three steps are localized to the endoplasmic reticulum membrane. The enzyme 1-acyl-sn-glycerol-3-phosphate acyltransferase converts LPA into phosphatidic acid (1,2-diacyl-sn-glycerol 3-phosphate) by esterifying an acyl-group to the sn-2 position of the glycerol backbone. Next, magnesium-dependent phosphatidate phosphatase catalyzes the conversion of phosphatidic acid into diacylglycerol. Last, the enzyme diacylglycerol O-acyltransferase synthesizes triacylglycerol from diacylglycerol and a fatty acyl-CoA.

Proteins
Glycerol-3-phosphate dehydrogenase [NAD(+)], cytoplasmic (Gpd1, Q5I0F4)

Metabolites
Coenzyme A; DG(18:1(9Z)/24:0/0:0); Dihydroxyacetone phosphate; Glycerol 3-phosphate; Hydrogen Ion; LysoPA(18:1(9Z)/0:0); Meadoyl-CoA; NAD; NADH; Oleoyl-CoA; PA(18:1(9Z)/24:0); Phosphate; Tetracosanoyl-CoA  ; TG(18:1(9Z)/24:0/20:3(5Z,8Z,11Z)); Water

Reactions among these elements
1. Dihydroxyacetone phosphate + NADH => Glycerol 3-phosphate + NAD; enzyme: Glycerol-3-phosphate dehydrogenase [NAD(+)], cytoplasmic
2. Oleoyl-CoA + Glycerol 3-phosphate => Coenzyme A + LysoPA(18:1(9Z)/0:0); enzyme: Glycerol-3-phosphate acyltransferase (Gpat2), glycerol-3-phosphate acyltransferase
3. LysoPA(18:1(9Z)/0:0) + Tetracosanoyl-CoA   => Coenzyme A + PA(18:1(9Z)/24:0); enzyme: 1-Acyl-sn-glycerol-3-phosphate acyltransferase
4. PA(18:1(9Z)/24:0) + Water => DG(18:1(9Z)/24:0/0:0) + Phosphate; enzyme: Phosphatidate phosphatase
5. DG(18:1(9Z)/24:0/0:0) + Meadoyl-CoA => TG(18:1(9Z)/24:0/20:3(5Z,8Z,11Z)) + Coenzyme A; enzyme: Diacylglycerol O-acyltransferase

References
PMID 15057822, PMID 22673903